succinate to chytochrome c oxidase via cytochrome c6 in an organism or community that the file does not name
Subsystem of C_beijerinckii_791 (DriesClose/Validation-PaRMMoSaHN), a genome-scale metabolic model of an organism or community that the file does not name. It holds 6 reactions and 5 genes.

1. fumarate reductase (rxn08527_c0), EC 1.3.5.4
   Fumarate + Menaquinol 8 -> Succinate + Menaquinone 8  (cytosol)
   Genes: HFBJIN_04425 and (HFBJIN_10700 or HFBJIN_10705) and HFBJIN_19330 and HFBJIN_21305

2. fumarate reductase complex (i.e. FRD, involved in anaerobic respiration, repressed in aerobic respiration) (rxn09272_c0), EC 1.3.5.1
   Succinate + Ubiquinone-8 -> Fumarate + Ubiquinol-8  (cytosol)
   Genes: HFBJIN_04425

3. fumarate reductase (rxn08528_c0), EC 1.3.5.4
   Fumarate + 2-Demethylmenaquinol 8 -> Succinate + 2-Demethylmenaquinone 8  (cytosol)
   Genes: HFBJIN_04425 and (HFBJIN_10700 or HFBJIN_10705) and HFBJIN_19330 and HFBJIN_21305

4. Succinic dehydrogenase (rxn09417_c0), EC 1.3.5.1
   Succinate + Ubiquinone-6 -> Fumarate + Ubiquinol-6  (cytosol)
   Genes: HFBJIN_04425

5. succinate dehydrogenase (menaquinol 7:0 proton) (rxn13706_c0), EC 1.3.5.4
   Fumarate [cytosol] + mql7 [extracellular space] <-> Succinate [cytosol] + Menaquinone 7 [extracellular space]
   Genes: HFBJIN_04425 and (HFBJIN_10700 or HFBJIN_10705) and HFBJIN_19330 and HFBJIN_21305

6. succinate dehydrogenase (methylmenaquinol 7: 0proton) (rxn13707_c0), EC 1.3.5.4
   Fumarate [cytosol] + methymenaquinol 7 [extracellular space] -> Succinate [cytosol] + methylmenaquinone 7 [extracellular space]
   Genes: HFBJIN_04425 and (HFBJIN_10700 or HFBJIN_10705) and HFBJIN_19330 and HFBJIN_21305